Starch and sucrose metabolism in Arabidopsis thaliana
Subsystem of Model Exported from COBRA Toolbox (emilpaulitz/PCM), a genome-scale metabolic model of Arabidopsis thaliana. It holds 19 reactions and 29 genes.

1. Phosphoglucomutase, EC 5.4.2.2
   beta-D-glucose 6-phosphate <-> Glucose 1-phosphate  (chloroplast)
   Genes: LOC120092992 or lcl_NC_052360.1_prot_XP_038906558.1_923 or lcl_NC_052360.1_prot_XP_038906559.1_924 or lcl_NC_052360.1_prot_XP_038907206.1_744

2. alpha-D-glucose 1,6-phosphomutase, EC 5.4.2.2
   2 H+, proton + Glucose 1-phosphate <-> D-Glucose 6-phosphate  (chloroplast)
   Genes: LOC120092992 or lcl_NC_052360.1_prot_XP_038907206.1_744

3. D-glucose-6-phosphate aldose-ketose-isomerase, EC 5.3.1.9
   D-Glucose 6-phosphate <-> D-Fructose 6-phosphate  (chloroplast)
   Genes: LOC120075958 or lcl_NC_052352.1_prot_XP_038885647.1_913

4. UDP-glucose:D-fructose-6-phosphate 2-alpha-D-glucosyltransferase, EC 2.4.1.14
   UDP-Glucose + D-Fructose 6-phosphate -> Uridine diphosphate + H+, proton + Sucrose 6'-phosphate  (chloroplast)
   Genes: Potri.018G124700 or Potri.018G025100 or Potri.006G064300 or Potri.017G057800 or Potri.013G095500 or Potri.001G317600
   Note: Evidence and GPR from Uniprot or BRENDA

5. UDP-glucose:D-fructose 2-alpha-D-glucosyltransferase, EC 2.4.1.13
   UDP-Glucose + D-Fructose <-> Uridine diphosphate + H+, proton + Sucrose  (chloroplast)
   Genes: SUS2
   Note: Evidence and GPR from Uniprot or BRENDA

6. G1P adenylyltransferase, EC 2.7.7.27
   Adenosine 5-triphosphate + H+, proton + Glucose 1-phosphate -> Diphosphate, Pyrophosphate + ADP-Glucose  (chloroplast)
   Genes: (APS2 and APL2) or (APS2 and APL4) or (APS2 and APL3) or (APS2 and lcl_NC_052360.1_prot_XP_038875521.1_1815) or (APL2 and lcl_NC_052353.1_prot_XP_038888222.1_1515) or (APL4 and lcl_NC_052353.1_prot_XP_038888222.1_1515) or (APL3 and lcl_NC_052353.1_prot_XP_038888222.1_1515) or (lcl_NC_052360.1_prot_XP_038875521.1_1815 and lcl_NC_052353.1_prot_XP_038888222.1_1515)

7. starch synthase, EC 2.4.1.21
   H2O, water + ADP-Glucose -> Adenosine 5-diphosphate + H+, proton + Starch, X+1 glucose units  (chloroplast)
   Genes: LOC120073338

8. ATP:D-fructose 6-phosphotransferase, EC 2.7.1.1, 2.7.1.4
   Adenosine 5-triphosphate + H+, proton + D-Fructose -> Adenosine 5-diphosphate + D-Fructose 6-phosphate  (chloroplast)
   Genes: AT1G66430

9. starch synthase, EC 2.4.1.21
   ADP-Glucose + Starch, X+1 glucose units -> Adenosine 5-diphosphate + H+, proton + Starch, X+2 glucose units  (chloroplast)
   Genes: LOC120073338

10. starch synthase, EC 2.4.1.21
   ADP-Glucose + Starch, X+2 glucose units -> Adenosine 5-diphosphate + H+, proton + Starch, X+3 glucose units  (chloroplast)
   Genes: LOC120073338

11. disproportionating enzyme, EC 2.4.1.25
   2 Starch, X+3 glucose units -> Glucose + Starch, X+5 glucose units  (chloroplast)
   Genes: LOC120088576

12. amylase, EC 3.2.1.1, 3.2.1.2
   H2O, water + Starch, X+5 glucose units -> Maltose + Starch, X+3 glucose units  (chloroplast)

13. disproportionating enzyme, EC 2.4.1.25
   Maltose + Starch, X+1 glucose units -> Glucose + Starch, X+2 glucose units  (chloroplast)
   Genes: LOC120088576

14. disproportionating enzyme, EC 2.4.1.25
   Maltose + Starch, X+2 glucose units -> Glucose + Starch, X+3 glucose units  (chloroplast)
   Genes: LOC120088576

15. (starch) phosphorylase, EC 3.2.1.1, 2.4.1.1
   Orthophosphate + Starch, X+2 glucose units -> Glucose 1-phosphate + Starch, X+1 glucose units  (chloroplast)
   Genes: AMY3 and lcl_NC_052358.1_prot_XP_038901389.1_787

16. ADP-glucose glucose-1-phosphohydrolase, EC 3.6.1.21
   H2O, water + ADP-Glucose -> Adenosine 5-monophosphate + 2 H+, proton + Glucose 1-phosphate  (chloroplast)
   Genes: NUDX14
   Note: Imported from aragem model, gpr from Uniprot

17. sucrose glucohydrolase, EC 3.2.1.10, 3.2.1.20, 3.2.1.26, 3.2.1.48
   H2O, water + Sucrose -> Glucose + D-Fructose  (chloroplast)
   Note: Evidence and GPR from Uniprot or BRENDA

18. sucrose-6F-phosphate phosphohydrolase, EC 3.1.3.24
   H2O, water + Sucrose 6'-phosphate -> Orthophosphate + 2 H+, proton + Sucrose  (chloroplast)
   Genes: Potri.006G199800 or Potri.008G013300 or Potri.016G066100
   Note: Evidence and GPR from Uniprot or BRENDA

19. trehalose-6-phosphate phosphohydrolase, EC 3.1.3.12
   H2O, water + alpha,alpha'-Trehalose 6-phosphate -> Orthophosphate + 2 H+, proton + alpha,alpha-Trehalose  (chloroplast)
   Genes: A0AAN7RLJ0
   Note: Imported from aragem model, gpr from Uniprot